GCA_001077535.2 (dienerlab/2026_strain_course): 4-hydroxyphenylpyruvate biosynthesis
Organism: an organism or community that the file does not name
12 reactions and 4 genes.

reaction | equation | compartment | EC | gene rule | PMID
methionine aminotransferase | L-Tyrosine + 4-methylthio 2-oxobutyrate <-> L-Methionine + p-hydroxyphenylpyruvate | cytosol | 2.6.1.1, 2.6.1.57, 2.6.1.5, 2.6.1.27 | CP011968_1_116 or CP011968_1_2147 or CP011968_1_2472 or CP011968_1_2789 | -
2-keto-4-methylthiobutyrate transamination | L-Glutamate + 4-methylthio 2-oxobutyrate <-> 2-Oxoglutarate + L-Methionine | cytosol | 2.6.1.1, 2.6.1.57, 2.6.1.27 | CP011968_1_116 or CP011968_1_2147 or CP011968_1_2472 or CP011968_1_2789 | -
L-Aspartate:2-oxoglutarate aminotransferase | 2-Oxoglutarate + L-Aspartate <-> L-Glutamate + Oxaloacetate | cytosol | 2.6.1.1, 2.6.1.57, 2.6.1.27 | CP011968_1_116 or CP011968_1_2147 or CP011968_1_2472 or CP011968_1_2789 | -
L-Tryptophan:2-oxoglutarate aminotransferase | 2-Oxoglutarate + L-Tryptophan <-> L-Glutamate + Indolepyruvate | cytosol | 2.6.1.1, 2.6.1.57, 2.6.1.27 | CP011968_1_116 or CP011968_1_2147 or CP011968_1_2472 or CP011968_1_2789 | -
L-Phenylalanine:2-oxoglutarate aminotransferase | 2-Oxoglutarate + L-Phenylalanine <-> L-Glutamate + Phenylpyruvate | cytosol | 2.6.1.1, 2.6.1.57, 2.6.1.27 | CP011968_1_116 or CP011968_1_2147 or CP011968_1_2472 or CP011968_1_2789 | -
L-Tyrosine:2-oxoglutarate aminotransferase | 2-Oxoglutarate + L-Tyrosine <-> L-Glutamate + p-hydroxyphenylpyruvate | cytosol | 2.6.1.1, 2.6.1.57, 2.6.1.27 | CP011968_1_116 or CP011968_1_2147 or CP011968_1_2472 or CP011968_1_2789 | -
L-Cysteine:2-oxoglutarate aminotransferase | 2-Oxoglutarate + L-Cysteine <-> L-Glutamate + Mercaptopyruvate | cytosol | 2.6.1.1, 2.6.1.57, 2.6.1.27 | CP011968_1_116 or CP011968_1_2147 or CP011968_1_2472 or CP011968_1_2789 | -
L-Cysteate:2-oxoglutarate aminotransferase | 2-Oxoglutarate + L-Cysteate <-> L-Glutamate + 3-Sulfopyruvate | cytosol | 2.6.1.1, 2.6.1.57, 2.6.1.27 | CP011968_1_116 or CP011968_1_2147 or CP011968_1_2472 or CP011968_1_2789 | -
3-Sulfino-L-alanine:2-oxoglutarate aminotransferase | 2-Oxoglutarate + 3-Sulfinoalanine <-> L-Glutamate + 3-Sulfinopyruvate | cytosol | 2.6.1.1, 2.6.1.57, 2.6.1.27 | CP011968_1_116 or CP011968_1_2147 or CP011968_1_2472 or CP011968_1_2789 | -
5-Hydroxy-L-tryptophan:2-oxoglutarate aminotransferase | 2-Oxoglutarate + 5-Hydroxy-L-tryptophan <-> L-Glutamate + 5-Hydroxyindolepyruvate | cytosol | 2.6.1.1, 2.6.1.57, 2.6.1.27 | CP011968_1_116 or CP011968_1_2147 or CP011968_1_2472 or CP011968_1_2789 | -
L-erythro-4-Hydroxyglutamate:2-oxoglutarate aminotransferase | 2-Oxoglutarate + (2S,4R)-2-amino-4-hydroxypentanedioate <-> L-Glutamate + (2R)-2-hydroxy-4-oxopentanedioate | cytosol | 2.6.1.1, 2.6.1.57, 2.6.1.27 | CP011968_1_116 or CP011968_1_2147 or CP011968_1_2472 or CP011968_1_2789 | -
L-arogenate:2-oxoglutarate aminotransferase | Oxaloacetate + Pretyrosine <-> L-Aspartate + Prephenate | cytosol | 2.6.1.1, 2.6.1.57, 2.6.1.27 | CP011968_1_116 or CP011968_1_2147 or CP011968_1_2472 or CP011968_1_2789 | -

Genes: CP011968_1_116, CP011968_1_2147, CP011968_1_2472, CP011968_1_2789